Automatically generated from KEGG database (eljungqvist/eciGEL): Polyketide sugar unit biosynthesis
Organism: an organism or community that the file does not name
8 reactions and 6 genes.

1. dTDP-6-deoxy-L-talose:NADP+ 4-oxidoreductase (R02776), EC 1.1.1.134, 1.1.1.344
   NADP+ + dTDP-6-deoxy-beta-L-talose ⇌ NADPH + H+ + dTDP-4-dehydro-beta-L-rhamnose  (cytosol)
   Genes: IB49_17995
   Rhea 23651; KEGG R02776
   Note: Included by getKEGGModelForOrganism (using HMMs)

2. dTDP-4-oxo-2,6-dideoxy-D-glucose:NADP+ 3-oxidoreductase (R05526), EC 1.1.1.384
   NADPH + H+ + dTDP-3,4-dioxo-2,6-dideoxy-D-glucose ⇌ NADP+ + dTDP-4-oxo-2,6-dideoxy-D-glucose  (cytosol)
   Genes: IB49_01385
   Rhea 44627; KEGG R05526
   Note: Included by getKEGGModelForOrganism (using HMMs)

3. dTDP-3-amino-3,6-dideoxy-alpha-D-glucopyranose:2-oxoglutarate aminotransferase (R06423), EC 2.6.1.89
   2-Oxoglutarate + dTDP-3-amino-3,6-dideoxy-D-glucose → L-Glutamate + 3,6-Dideoxy-3-oxo-dTDP-D-glucose  (cytosol)
   Genes: IB49_08005
   Rhea 31670; KEGG R06423
   Note: Included by getKEGGModelForOrganism (using HMMs)

4. dTDP-3-amino-3,4,6-trideoxy-D-glucose:2-oxoglutarate aminotransferase (R06426), EC 2.6.1.106
   2-Oxoglutarate + dTDP-3-amino-3,4,6-trideoxy-D-glucose → L-Glutamate + dTDP-3-oxo-4,6-dideoxy-D-glucose  (cytosol)
   Genes: IB49_08005
   Rhea 39910; KEGG R06426
   Note: Included by getKEGGModelForOrganism (using HMMs)

5. dTDP-6-deoxy-beta-L-talose 4-epimerase (R10279), EC 5.1.3.25
   dTDP-6-deoxy-beta-L-talose ⇌ dTDP-L-rhamnose  (cytosol)
   Genes: IB49_09140
   Rhea 34454; KEGG R10279
   Note: Included by getKEGGModelForOrganism (using HMMs)

6. dTDP-4-oxo-2,6-dideoxy-D-allose:NADP+ 3-oxidoreductase (R11051), EC 1.1.1.-
   NADPH + H+ + dTDP-3,4-dioxo-2,6-dideoxy-D-glucose ⇌ NADP+ + dTDP-4-oxo-2,6-dideoxy-D-allose  (cytosol)
   Genes: IB49_01780
   KEGG R11051
   Note: Included by getKEGGModelForOrganism (using HMMs)

7. dTDP-D-glucuronate:NAD+ oxidoreductase (decarboxylating) (R11472), EC 1.1.1.-
   NAD+ + dTDP-D-glucuronate → NADH + CO2 + H+ + dTDP-4-oxo-alpha-D-xylose  (cytosol)
   Genes: IB49_05285
   KEGG R11472
   Note: Included by getKEGGModelForOrganism (using HMMs)

8. dTDP-4-oxo-2-deoxy-beta-L-xylose:NADP+ oxidoreductase (R11474), EC 1.1.1.-
   NADP+ + dTDP-4-oxo-2-deoxy-beta-L-xylose → NADPH + H+ + dTDP-4-oxo-2-deoxy-alpha-D-pentos-2-ene  (cytosol)
   Genes: IB49_01780
   KEGG R11474
   Note: Included by getKEGGModelForOrganism (using HMMs)